# Cell cycle - Caulobacter - Brucella abortus NCTC 10505
KEGG pathway babc04112
Organism: Brucella abortus NCTC 10505 (Prokaryotes > Bacteria > Alphaproteobacteria > Brucella)
Projected from a reference pathway through KEGG orthologs, so not all of it need apply to this organism.
Class: Cellular Processes > Cell growth and death

Cell cycle progression of Caulobacter crescentus is implemented by an elaborate transcriptional regulatory network. During the life cycle, Caulobacter divides asymmetrically producing two distinct cell types with specialized development programs. The sessile stalked cell immediately initiates a new round of division cycle, whereas the motile swarmer cell remains in the G1 phase for a defined interval before differentiating into the stalked cell and entering into the S phase. The division process is centered around three master regulator proteins, DnaA, GcrA, and CtrA. DnaA and GcrA together drive the synthesis of proteins needed to complete DNA replication. CtrA controls the transcription of a diverse group of genes, which are required for essential morphological, metabolic, and cell cycle events.

Interactions and regulation (reference wiring, genes placed by orthology)
- DO78_780 [aspartyl protease family protein] activates DO78_2654 [podJ].
- DO78_2654 [podJ] binds DO78_549 [pleC].
- DO78_549 [pleC] activates pleD by phosphorylation.
- DO78_549 [pleC] inhibits divK by dephosphorylation.
- DO78_549 [pleC] binds DO78_511 [divJ].
- divK inhibits DO78_949 [cckA].
- DO78_949 [cckA] activates DO78_1469 [chpT] by phosphorylation.
- DO78_1469 [chpT] activates ctrA by phosphorylation.
- DO78_1469 [chpT] inhibits DO78_3069 [cpdR] by phosphorylation.
- ctrA induces expression of divK, DO78_1315 [ftsQ], ftsZ, ftsA, ftsW, murG, DO78_429 [ccrM], pleD and DO78_1574 [rcdA].
- ctrA represses expression of DO78_2654 [podJ].
- DO78_511 [divJ] activates divK and pleD by phosphorylation.
- dnaA induces expression of DO78_256 [gcrA], DO78_2654 [podJ] and dnaB.
- DO78_256 [gcrA] induces expression of ctrA, DO78_2654 [podJ] and DO78_549 [pleC].
- DO78_256 [gcrA] represses expression of dnaB.
- lon inhibits DO78_429 [ccrM].
- The complex of DO78_1022 [clpP] + clpX inhibits ctrA.
- The complex of DO78_1022 [clpP] + clpX inhibits DO78_3069 [cpdR].

Genes
- lon (DO78_1020): ATP-dependent protease La [K01338; EC 3.4.21.53]
- DO78_1022: clp protease family protein [K01358; EC 3.4.21.92]
- dnaA (DO78_2020): chromosomal replication initiator protein DnaA [K02313]
- dnaB (DO78_391): replicative DNA helicase [K02314; EC 5.6.2.3]
- pleD (DO78_2454): response regulator [K02488; EC 2.7.7.65]
- murG (DO78_1319): undecaprenyldiphospho-muramoylpentapeptide beta-N-acetylglucosaminyltransferase [K02563; EC 2.4.1.227]
- ftsZ (DO78_1313): cell division protein FtsZ [K03531]
- clpX (DO78_1021): ATP-dependent Clp protease, ATP-binding subunit ClpX [K03544]
- ftsW (DO78_1320): cell division protein FtsW [K03588; EC 2.4.99.28]
- DO78_1315: cell division FtsQ family protein [K03589]
- ftsA (DO78_1314): cell division protein FtsA [K03590]
- DO78_780: aspartyl protease family protein [K06985]
- DO78_549: sensory box protein [K07716; EC 2.7.13.3]
- DO78_511: his Kinase A domain protein [K11357; EC 2.7.13.3]
- divK (DO78_2455): response regulator [K11443]
- rseP (DO78_1064): RIP metalloprotease RseP [K11749; EC 3.4.24.-]
- DO78_429: DNA methylase family protein [K13581; EC 2.1.1.72]
- DO78_2654: localization factor PodJL [K13582]
- DO78_256: GcrA cell cycle regulator [K13583]
- ctrA (DO78_1470): response regulator [K13584]
- DO78_949: sensory box protein [K13587; EC 2.7.13.3]
- DO78_1469: hypothetical protein [K13588]
- DO78_3069: response regulator [K13589]
- DO78_1574: regulator of CtrA degradation [K13592]
